methylerythritol phosphate pathway I in an organism or community that the file does not name
Subsystem of UTI89 (AuReMe/MeneVal), a genome-scale metabolic model of an organism or community that the file does not name. It holds 9 reactions and 9 genes.

- H+ + 2-C-methyl-D-erythritol 4-phosphate + CTP => 4-(cytidine 5'-diphospho)-2-C-methyl-D-erythritol + diphosphate in the cytosol. 2-C-methyl-D-erythritol 4-phosphate cytidylyltransferase, encoded by UTI89_C3118.
- 4-(cytidine 5'-diphospho)-2-C-methyl-D-erythritol + ATP => H+ + 2-phospho-4-(cytidine 5'-diphospho)-2-C-methyl-D-erythritol + ADP in the cytosol. 4-diphosphocytidyl-2C-methyl-D-erythritol kinase, encoded by UTI89_C1402.
- 2-phospho-4-(cytidine 5'-diphospho)-2-C-methyl-D-erythritol => 2-C-methyl-D-erythritol-2,4-cyclodiphosphate + CMP in the cytosol. 2-C-methyl-D-erythritol 2,4-cyclodiphosphate synthase, encoded by UTI89_C3117.
- 2-C-methyl-D-erythritol-2,4-cyclodiphosphate + a reduced flavodoxin => (E)-4-hydroxy-3-methylbut-2-en-1-yl diphosphate + an oxidized flavodoxin + H2O + H+ in the cytosol. 1-hydroxy-2-methyl-2-(E)-butenyl 4-diphosphate synthase, encoded by UTI89_C2836.
- (E)-4-hydroxy-3-methylbut-2-en-1-yl diphosphate + 2 a reduced ferredoxin [iron-sulfur] cluster + 2 H+ => isopentenyl diphosphate + 2 an oxidized ferredoxin [iron-sulfur] cluster + H2O in the cytosol. IspH protein, encoded by (UTI89_C0031) or (UTI89_C0982).
- isopentenyl diphosphate <=> prenyl diphosphate in the cytosol. isopentenyl-diphosphate delta-isomerase, encoded by UTI89_C3274.
- (E)-4-hydroxy-3-methylbut-2-en-1-yl diphosphate + 2 a reduced ferredoxin [iron-sulfur] cluster + 2 H+ => 2 an oxidized ferredoxin [iron-sulfur] cluster + prenyl diphosphate + H2O in the cytosol. IspH protein, encoded by (UTI89_C0031) or (UTI89_C0982).
- 2-C-methyl-D-erythritol 4-phosphate + NADP+ <=> 1-deoxy-D-xylulose 5-phosphate + NADPH + H+ in the cytosol. 1-deoxy-D-xylulose-5-phosphate reductoisomerase, encoded by UTI89_C0188.
- H+ + pyruvate + D-glyceraldehyde 3-phosphate => 1-deoxy-D-xylulose 5-phosphate + CO2 in the cytosol. 1-deoxyxylulose-5-phosphate synthase, encoded by UTI89_C0443.